Marvinbryantia_formatexigens_I_52_DSM_14469 (opencobra/cobratoolbox): Exchange/demand reaction
Organism: Marvinbryantia formatexigens
129 reactions and 115 genes.

reaction | equation | compartment | EC | gene rule | PMID
DM_atp_c_: DM atp(c) | H2O + ATP => H+ + phosphate + ADP | cytosol | - | - | -
dreplication: DNA replication | => DNA replication | cytosol | - | 478749.5.peg.117 or (478749.5.peg.1229 and 478749.5.peg.1230) or (478749.5.peg.1571 and 478749.5.peg.352 and 478749.5.peg.3887) or 478749.5.peg.1812 or (478749.5.peg.2106 and 478749.5.peg.2557 and 478749.5.peg.3886) or (478749.5.peg.2212 and 478749.5.peg.4044 and 478749.5.peg.4074 and 478749.5.peg.4086 and 478749.5.peg.4122 and 478749.5.peg.4189 and 478749.5.peg.4224 and 478749.5.peg.4225 and 478749.5.peg.611) or (478749.5.peg.2231 and 478749.5.peg.3458 and 478749.5.peg.4057) or 478749.5.peg.2460 or (478749.5.peg.358 and 478749.5.peg.3666 and 478749.5.peg.3668 and 478749.5.peg.3671 and 478749.5.peg.3672) or 478749.5.peg.773 | -
pbiosynthesis: Protein biosynthesis | => Protein biosynthesis | cytosol | - | 478749.5.peg.1003 and 478749.5.peg.118 and 478749.5.peg.1219 and 478749.5.peg.1224 and 478749.5.peg.1234 and 478749.5.peg.1582 and 478749.5.peg.1849 and 478749.5.peg.1855 and 478749.5.peg.1879 and 478749.5.peg.2098 and 478749.5.peg.2166 and 478749.5.peg.2167 and 478749.5.peg.225 and 478749.5.peg.2409 and 478749.5.peg.2538 and 478749.5.peg.2539 and 478749.5.peg.2560 and 478749.5.peg.2599 and 478749.5.peg.2613 and 478749.5.peg.2614 and 478749.5.peg.2615 and 478749.5.peg.2616 and 478749.5.peg.2617 and 478749.5.peg.2618 and 478749.5.peg.2619 and 478749.5.peg.2620 and 478749.5.peg.2621 and 478749.5.peg.2622 and 478749.5.peg.2623 and 478749.5.peg.2624 and 478749.5.peg.2625 and 478749.5.peg.2626 and 478749.5.peg.2627 and 478749.5.peg.2628 and 478749.5.peg.2629 and 478749.5.peg.2630 and 478749.5.peg.2631 and 478749.5.peg.2632 and 478749.5.peg.2633 and 478749.5.peg.2645 and 478749.5.peg.2699 and 478749.5.peg.2703 and 478749.5.peg.2786 and 478749.5.peg.3039 and 478749.5.peg.3048 and 478749.5.peg.314 and 478749.5.peg.318 and 478749.5.peg.3229 and 478749.5.peg.3230 and 478749.5.peg.3575 and 478749.5.peg.3576 and 478749.5.peg.3578 and 478749.5.peg.3580 and 478749.5.peg.3581 and 478749.5.peg.3582 and 478749.5.peg.3583 and 478749.5.peg.3652 and 478749.5.peg.3665 and 478749.5.peg.3949 and 478749.5.peg.3951 and 478749.5.peg.4001 and 478749.5.peg.4003 and 478749.5.peg.4037 and 478749.5.peg.4043 and 478749.5.peg.4045 and 478749.5.peg.4054 and 478749.5.peg.4132 and 478749.5.peg.4133 and 478749.5.peg.4134 and 478749.5.peg.4135 and 478749.5.peg.4206 and 478749.5.peg.4229 and 478749.5.peg.972 and 478749.5.peg.981 and 478749.5.peg.982 and 478749.5.peg.996 | -
rtranscription: RNA transcription | => RNA transcription | cytosol | - | 478749.5.peg.1221 and 478749.5.peg.1231 and 478749.5.peg.1520 and 478749.5.peg.2109 and 478749.5.peg.2187 and 478749.5.peg.2551 and 478749.5.peg.2552 and 478749.5.peg.3579 and 478749.5.peg.3664 and 478749.5.peg.3889 | -
Boundary reactions, cytosol, leaves the system: Hydroquinone; Produced biomass.
Boundary reactions, cytosol, both ways: 4,5-dihydroxy-2,3-pentanedione; 5,6-Dimethylbenzimidazole.
Boundary reactions, extracellular space, both ways: meso-2,6-Diaminoheptanedioate; acetate; Adenosylcobalamin; D-alanine; L-alanine; L-argininium(1+); L-asparagine; L-aspartate(1-); Biotin; calcium(2+); Cob(I)alamin; L-cysteinylglycine; Chloride; Co2+; Cu2+; L-cysteine; glycochenodeoxycholate; ethanol; Fe2+; Fe3+; Formate; D-Fructose; D-Galactose; glycocholate; D-glucose; L-glutamine; L-glutamate(1-); Glycine; Glycerol 3-phosphate; proton; Water; L-histidine; Hypoxanthine; L-isoleucine; potassium; Lactose; L-leucine; L-lysinium(1+); Maltose; L-methionine; magnesium; Mn2+; Sodium; Nicotinate; Nicotinamide; L-phenylalanine; hydrogenphosphate; (R)-Pantothenate; L-proline; Putrescine; Pyridoxal; D-ribose; Riboflavin; L-serine; sulfate; Spermidine; Sucrose; taurocholate; taurochenodeoxycholate; L-threonine; L-tyrosine; L-valine; aldehydo-D-xylose; Zinc.
Boundary reactions, extracellular space, leaves the system: chenodeoxycholate; acetaldehyde; L-alanyl-L-aspartate; L-alanyl-L-glutamine; L-alanyl-L-glutamate; L-alanylglycine; L-alanyl-L-histidine; L-alanyl-L-leucine; L-alanyl-L-threonine; L-arabinose; Arabinotriose; Arbutin; Cob(II)alamin; Cadmium; Cholate; carbon dioxide; chromate; Dextrin; 2-deoxy-D-ribose; etha; Ferrichrome; Fumarate; Glycyl-L-asparagine; Glycyl-L-aspartate; Gly-Cys; Glycyl-L-glutamine; Glycyl-L-glutamate; Glycylleucine; Glycyl-L-methionine; Glycylphenylalanine; Glycylproline; Glycyl-L-tyrosine; Hydrogen; Hg2+; Kestose (2 fru, 1 glc inulin-type fructo-oligosaccharide); Kestopentaose (4 fru, 1 glc inulin-type fructo-oligosaccharide); Kestotetraose (3 fru, 1 glc inulin-type fructo-oligosaccharide); (R)-lactate; (S)-lactate; Maltohexaose; maltotriose; D-Mannose; mannotriose (beta-1,4); D-Methionine; L-methionyl-L-alanine; L-methionine-R-sulfoxide; L-Methionine Sulfoxide; Nitrogen; Ammonium; O2; Lead; Salicin; Stachyose; Succinate; Taurine; Trehalose; Urea.